Path2Models BMID000000141774: Glyoxylate and dicarboxylate metabolism
Organism: Polaromonas sp. (strain JS666 / ATCC BAA-500)
43 reactions and 109 genes.
The model assigns no subsystems; reactions are grouped by the KEGG pathway of their KEGG reaction, so a group may be only a fragment of its pathway. Arrows are two-way because the pipeline did not curate directions.

1. isocitrate hydro-lyase (cis-aconitate-forming) (MNXR30609_i), EC 4.2.1.3
   H2O + cis-aconitate(3-) <=> isocitrate(3-)  (intracellular)
   Genes: Bpro_3592 or Bpro_3595 or Bpro_3871

2. isocitrate glyoxylate-lyase (succinate-forming) (MNXR31733_i), EC 4.1.3.1
   isocitrate(3-) <=> succinate(2-) + glyoxylate  (intracellular)
   Genes: Bpro_2101

3. L-Serine:glyoxylate aminotransferase (MNXR5465_i), EC 2.6.1.45
   L-serine + glyoxylate <=> glycine + 3-hydroxypyruvate  (intracellular)
   Genes: Bpro_0548 or Bpro_2874 or MetaCyc_GHI4_1269_MONOMER

4. 5,10-Methylenetetrahydrofolate:glycine hydroxymethyltransferase (MNXR2619_i), EC 2.1.2.1
   (6R)-5,10-methylenetetrahydrofolate + H2O + glycine <=> L-serine + (6S)-5,6,7,8-tetrahydrofolate  (intracellular)
   Genes: Bpro_2874 or Bpro_1868 or MetaCyc_GHI4_4810_MONOMER or MetaCyc_GHI4_3595_MONOMER

5. 10-Formyltetrahydrofolate amidohydrolase (MNXR2317_i), EC 3.5.1.10
   H2O + 10-formyltetrahydrofolate(2-) <=> H(+) + formate + (6S)-5,6,7,8-tetrahydrofolate  (intracellular)
   Genes: Bpro_0438 or MetaCyc_GHI4_1159_MONOMER

6. N-Formyl-L-glutamate amidohydrolase (MNXR31971_i), EC 3.5.1.68
   formate + L-glutamate <=> N-formyl-L-glutamate(2-) + H2O  (intracellular)
   Genes: Bpro_1166 or Bpro_2708 or MetaCyc_GHI4_1887_MONOMER or MetaCyc_GHI4_3429_MONOMER

7. N-Formyl-L-kynurenine amidohydrolase (MNXR2258_i), EC 3.5.1.9
   H(+) + L-kynurenine zwitterion + formate <=> N-formyl-L-kynurenine zwitterion + H2O  (intracellular)
   Genes: Bpro_1716 or Bpro_3588

8. Formamide amidohydrolase (MNXR2273_i), EC 3.5.1.49
   formamide + H2O <=> NH4(+) + formate  (intracellular)
   Genes: Bpro_0569 or MetaCyc_GHI4_1290_MONOMER

9. Formate:NAD+ oxidoreductase (MNXR2200_i), EC 1.2.1.2
   formate + NAD(+) <=> NADH(2-) + CO(2)  (intracellular)
   Genes: Bpro_0937 or Bpro_0938 or Bpro_0940 or Bpro_2805 or MetaCyc_GHI4_3526_MONOMER or MetaCyc_GHI4_1661_MONOMER

10. oxalyl-CoA carboxy-lyase (formyl-CoA-forming) (MNXR5981_i), EC 4.1.1.8
   H(+) + oxalyl-CoA(5-) <=> CO(2) + formyl-CoA(4-)  (intracellular)
   Genes: Bpro_2800

11. glyoxylate carboxy-lyase (dimerizing; tartronate-semialdehyde-forming) (MNXR2736_i), EC 4.1.1.47
   H(+) + 2 glyoxylate <=> CO(2) + 2-hydroxy-3-oxopropanoate  (intracellular)
   Genes: Bpro_4561 or MetaCyc_GHI4_5279_MONOMER

12. hydroxypyruvate aldose-ketose-isomerase (MNXR3014_i), EC 5.3.1.22
   3-hydroxypyruvate <=> 2-hydroxy-3-oxopropanoate  (intracellular)
   Genes: Bpro_4562 or Bpro_4876 or MetaCyc_GHI4_5280_MONOMER or MetaCyc_GHI4_5594_MONOMER

13. (R)-Glycerate:NAD+ oxidoreductase (MNXR5147_i), EC 1.1.1.-, 1.1.1.60
   H(+) + NADH(2-) + 2-hydroxy-3-oxopropanoate <=> D-glycerate + NAD(+)  (intracellular)
   Genes: Bpro_0394 or Bpro_1712 or Bpro_3102 or Bpro_4563

14. D-Glycerate:NAD+ 2-oxidoreductase (MNXR2769_i), EC 1.1.1.26, 1.1.1.29, 1.1.1.79, 1.1.1.81
   H(+) + NADH(2-) + 3-hydroxypyruvate <=> D-glycerate + NAD(+)  (intracellular)
   Genes: Bpro_0053 or Bpro_0422 or Bpro_1434 or Bpro_4156

15. D-Glycerate:NADP+ 2-oxidoreductase (MNXR3016_i), EC 1.1.1.79, 1.1.1.81, 1.1.1.92
   H(+) + 3-hydroxypyruvate + NADPH <=> D-glycerate + NADP(+)  (intracellular)
   Genes: Bpro_0053 or Bpro_0422 or Bpro_1434 or Bpro_4156 or MetaCyc_GHI4_2155_MONOMER

16. (R)-Glycerate:NADP+ oxidoreductase (MNXR6034_i), EC 1.1.1.60
   H(+) + 2-hydroxy-3-oxopropanoate + NADPH <=> D-glycerate + NADP(+)  (intracellular)
   Genes: Bpro_0394 or Bpro_1712 or Bpro_3102 or Bpro_4563 or MetaCyc_GHI4_1115_MONOMER or MetaCyc_GHI4_2433_MONOMER or MetaCyc_GHI4_3823_MONOMER or MetaCyc_GHI4_5281_MONOMER

17. ATP:(R)-glycerate 3-phosphotransferase (MNXR2756_i), EC 2.7.1.31
   H(+) + 3-phospho-D-glycerate + ADP <=> D-glycerate + ATP  (intracellular)

18. glycolate:NADP+ oxidoreductase (MNXR2760_i), EC 1.1.1.26, 1.1.1.79
   H(+) + NADPH + glyoxylate <=> glycolate + NADP(+)  (intracellular)
   Genes: Bpro_0053 or Bpro_0422 or Bpro_4156 or Bpro_0187 or Bpro_0188 or Bpro_0433 or Bpro_3049

19. Glycolate:oxygen 2-oxidoreductase (MNXR2764_i), EC 1.1.3.-, 1.1.3.15
   hydrogen peroxide + glyoxylate <=> glycolate + dioxygen  (intracellular)
   Genes: Bpro_0187 or Bpro_0188 or Bpro_0433 or Bpro_3049 or Bpro_0053 or Bpro_0422 or Bpro_4156

20. 2-Phosphoglycolate phosphohydrolase (MNXR4193_i), EC 3.1.3.18
   H2O + 2-phosphonatoglycolate(3-) <=> glycolate + phosphate  (intracellular)
   Genes: Bpro_1798 or Bpro_3658 or Bpro_4462 or MetaCyc_GHI4_2519_MONOMER or MetaCyc_GHI4_5180_MONOMER

21. Glycolate:NAD+ oxidoreductase (MNXR2759_i), EC 1.1.1.26, 1.1.1.29, 1.1.1.79
   H(+) + NADH(2-) + glyoxylate <=> glycolate + NAD(+)  (intracellular)
   Genes: Bpro_0053 or Bpro_0187 or Bpro_0188 or Bpro_0422 or Bpro_0433 or Bpro_3049 or Bpro_4156

22. glycolate:acceptor 2-oxidoreductase (MNXR56637_i), EC 1.1.99.14
   AH2 + glyoxylate <=> glycolate + an oxidized electron acceptor  (intracellular)
   Genes: Bpro_0053 or Bpro_0187 or Bpro_0188 or Bpro_0422 or Bpro_0433 or Bpro_3049 or Bpro_4156 or MetaCyc_GHI4_909_MONOMER

23. (S)-malate:NAD+ oxidoreductase (MNXR3464_i), EC 1.1.1.299, 1.1.1.37, 1.1.1.38
   H(+) + NADH(2-) + oxaloacetate <=> NAD(+) + (S)-malate  (intracellular)
   Genes: Bpro_3598 or MetaCyc_GHI4_4318_MONOMER

24. acetyl-CoA:glyoxylate C-acetyltransferase (thioester-hydrolysing, carboxymethyl-forming) (MNXR3388_i), EC 2.3.3.9, 4.1.3.2
   H2O + acetyl-CoA(4-) + glyoxylate <=> H(+) + CoA + (S)-malate  (intracellular)
   Genes: Bpro_4517 or MetaCyc_GHI4_5235_MONOMER

25. (S)-Malate:CoA ligase (ADP-forming) (MNXR9750_i), EC 6.2.1.9
   CoA + ATP + (S)-malate <=> (S)-malyl-CoA + ADP + phosphate  (intracellular)
   Genes: MetaCyc_GHI4_5400_MONOMER

26. (3S)-3-carboxy-3-hydroxypropanoyl-CoA glyoxylate-lyase (acetyl-CoA-forming) (MNXR7109_i), EC 4.1.3.24
   acetyl-CoA(4-) + glyoxylate <=> (S)-malyl-CoA  (intracellular)

27. meso-tartrate:NAD+ oxidoreductase (MNXR7120_i), EC 1.1.1.93, 1.3.1.7
   H(+) + NADH(2-) + 2-hydroxy-3-oxosuccinate(2-) <=> (2R,3S)-tartrate + NAD(+)  (intracellular)
   Genes: Bpro_1432 or Bpro_3066 or MetaCyc_GHI4_2153_MONOMER or MetaCyc_GHI4_3787_MONOMER

28. R06180 (MNXR16467_i), EC 1.1.1.93
   H(+) + NADH(2-) + 2-hydroxy-3-oxosuccinate(2-) <=> NAD(+) + L-tartrate  (intracellular)
   Genes: Bpro_1432 or Bpro_3066 or MetaCyc_GHI4_2153_MONOMER or MetaCyc_GHI4_3787_MONOMER

29. glycine synthase (MNXR2758_i), EC 1.4.4.2, 1.8.1.4, 2.1.2.10
   glycine + (6S)-5,6,7,8-tetrahydrofolate + NAD(+) <=> NADH(2-) + CO(2) + NH4(+) + (6R)-5,10-methylenetetrahydrofolate  (intracellular)
   Genes: Bpro_1867 or Bpro_1868 or MetaCyc_GHI4_2587_MONOMER

30. Formate:ferricytochrome-b1 oxidoreductase (MNXR59452_i), EC 1.2.2.1
   H(+) + CO(2) + ferrocytochrome b1 <=> formate + ferricytochrome b1  (intracellular)
   Genes: MetaCyc_GHI4_3526_MONOMER

31. L-Glutamate:ammonia ligase (ADP-forming) (MNXR32767_i), EC 6.3.1.2
   H(+) + L-glutamine zwitterion + ADP + phosphate <=> NH4(+) + ATP + L-glutamate  (intracellular)
   Genes: Bpro_1807 or Bpro_2132 or Bpro_4698 or Bpro_5153 or Bpro_4206 or Bpro_4370 or MetaCyc_GHI4_568_MONOMER or MetaCyc_GHI4_2528_MONOMER or MetaCyc_GHI4_2853_MONOMER or MetaCyc_GHI4_5416_MONOMER

32. Glycine:2-oxoglutarate aminotransferase (MNXR33777_i), EC 2.6.1.4, 2.6.1.44
   2-oxoglutarate + glycine <=> glyoxylate + L-glutamate  (intracellular)
   Genes: Bpro_0548

33. L-glutamate:ferredoxin oxidoreductase (transaminating) (MNXR35431_i), EC 1.4.7.1
   2 H(+) + 2 reduced ferredoxin + 2-oxoglutarate + L-glutamine zwitterion <=> 2 oxidized ferredoxin + 2 L-glutamate  (intracellular)
   Genes: Bpro_0791

34. 4-hydroxy-2-oxoglutarate glyoxylate-lyase (pyruvate-forming) (MNXR1487_i), EC 4.1.1.3, 4.1.2.14, 4.1.3.16
   pyruvate + glyoxylate <=> 4-hydroxy-2-oxoglutarate(2-)  (intracellular)
   Genes: Bpro_3550

35. Glyoxylate:NADP+ oxidoreductase (CoA-oxalylating) (MNXR5790_i), EC 1.2.1.17
   H(+) + NADPH + oxalyl-CoA(5-) <=> CoA + NADP(+) + glyoxylate  (intracellular)

36. (R)-3-Hydroxybutanoyl-CoA:NADP+ oxidoreductase (MNXR11014_i), EC 1.1.1.36
   H(+) + acetoacetyl-CoA(4-) + NADPH <=> (R)-3-hydroxybutanoyl-CoA(4-) + NADP(+)  (intracellular)
   Genes: Bpro_1198 or Bpro_2141

37. D-Ribulose 1,5-bisphosphate oxygenase (MNXR13127_i), EC 4.1.1.-, 4.1.1.39
   2 H(+) + 3-phospho-D-glycerate + 2-phosphonatoglycolate(3-) <=> D-ribulose 1,5-bisphosphate(4-) + dioxygen  (intracellular)
   Genes: Bpro_0032 or Bpro_0093 or Bpro_0241 or Bpro_1733 or Bpro_2724

38. hydrogen-peroxide:hydrogen-peroxide oxidoreductase (MNXR1045_i), EC 1.11.1.21, 1.11.1.6
   2 H2O + dioxygen <=> 2 hydrogen peroxide  (intracellular)
   Genes: Bpro_2453 or MetaCyc_GHI4_2621_MONOMER or MetaCyc_GHI4_1399_MONOMER or MetaCyc_GHI4_3174_MONOMER

39. citrate hydro-lyase (cis-aconitate-forming) (MNXR443_i), EC 4.2.1.3, 4.2.1.4
   H2O + cis-aconitate(3-) <=> citrate  (intracellular)
   Genes: Bpro_3592 or Bpro_3595 or Bpro_3871 or MetaCyc_GHI4_4312_MONOMER or MetaCyc_GHI4_4315_MONOMER or MetaCyc_GHI4_4590_MONOMER

40. acetyl-CoA:oxaloacetate C-acetyltransferase (thioester-hydrolysing) (MNXR1298_i), EC 2.3.3.1, 2.3.3.3, 4.1.3.7
   H2O + acetyl-CoA(4-) + oxaloacetate <=> H(+) + CoA + citrate  (intracellular)
   Genes: Bpro_3605 or Bpro_0580 or Bpro_3597 or Bpro_4556 or MetaCyc_GHI4_4325_MONOMER

41. Acetyl-CoA:acetyl-CoA C-acetyltransferase (MNXR341_i), EC 2.3.1.16, 2.3.1.9
   CoA + acetoacetyl-CoA(4-) <=> 2 acetyl-CoA(4-)  (intracellular)
   Genes: Bpro_1231 or Bpro_1577 or Bpro_2140 or Bpro_2572 or Bpro_3015 or Bpro_3113 or Bpro_4187

42. (R)-Methylmalonyl-CoA CoA-carbonylmutase (MNXR3604_i), EC 5.4.99.2
   succinyl-CoA(5-) <=> (R)-methylmalonyl-CoA(5-)  (intracellular)
   Genes: Bpro_2161 or Bpro_4054

43. Propanoyl-CoA:carbon-dioxide ligase (ADP-forming) (MNXR4384_i), EC 6.4.1.3
   H(+) + (S)-methylmalonyl-CoA(5-) + ADP + phosphate <=> ATP + bicarbonate + propionyl-CoA(4-)  (intracellular)
   Genes: Bpro_2164 or Bpro_2167